# Phosphatidylethanolamine Biosynthesis PE(18:1(11Z)/18:1(11Z)) (SMP0071753, PW072769)

Organism: Arabidopsis thaliana
Category: Metabolic

## Reactions
1. Hydrogen Ion + L-Serine => Ethanolamine + Carbon dioxide; enzyme: serine decarboxylase (EMB1075); EC 4.1.1.-
2. Ethanolamine + Adenosine triphosphate => Adenosine diphosphate + Hydrogen Ion + O-Phosphoethanolamine; enzyme: choline/ethanolamine kinase (CK1); EC 2.7.1.82
3. Cytidine triphosphate + O-Phosphoethanolamine => CDP-Ethanolamine + Pyrophosphate; enzyme: ethanolamine-phosphate cytidylyltransferase (PECT1); EC 2.7.7.14
4. NADH + Dihydroxyacetone phosphate + Hydrogen Ion <=> NAD + Glycerol 3-phosphate; enzyme: glycerol-3-phosphate dehydrogenase [NAD(+)] (GPDHC1); EC 1.1.1.8
5. Transport: Glycerol 3-phosphate [Cytosol] => Glycerol 3-phosphate [Endoplasmic Reticulum]
6. Glycerol 3-phosphate + cis-Vaccenoyl-CoA => Coenzyme A + LPA(18:1(11Z)/0:0); enzyme: glycerol-3-phosphate acyltransferase 1 (GPAT1)
7. LPA(18:1(11Z)/0:0) + cis-Vaccenoyl-CoA => Coenzyme A + PA(18:1(11Z)/18:1(11Z)); enzyme: 1-acyl-sn-glycerol-3-phosphate acyltransferase 2 (LPAT2)
8. Cytidine triphosphate + PA(18:1(11Z)/18:1(11Z)) => Pyrophosphate + CDP-DG(18:1(11Z)/18:1(11Z)); enzyme: phosphatidate cytidylyltransferase 1 (CDS1)
9. L-Serine + CDP-DG(18:1(11Z)/18:1(11Z)) => Cytidine monophosphate + PS(18:1(11Z)/18:1(11Z)); enzyme: CDP-diacylglycerol--serine O-phosphatidyltransferase (PSS1)
10. PS(18:1(11Z)/18:1(11Z)) => Carbon dioxide + PE(18:1(11Z)/18:1(11Z)); enzyme: phosphatidylserine decarboxylase proenzyme 3 (PSD3)
11. Transport: PE(18:1(11Z)/18:1(11Z)) [Endoplasmic Reticulum] => PE(18:1(11Z)/18:1(11Z)) [Cytosol]
12. Water + PE(18:1(11Z)/18:1(11Z)) => O-Phosphoethanolamine + DG(18:1(11Z)/18:1(11Z)/0:0); enzyme: non-specific phospholipase C4 (NPC4)
13. CDP-Ethanolamine + DG(18:1(11Z)/18:1(11Z)/0:0) => Cytidine monophosphate + PE(18:1(11Z)/18:1(11Z)); enzyme: choline/ethanolaminephosphotransferase 1 (AAPT1)
14. Water + PE(18:1(11Z)/18:1(11Z)) => Ethanolamine + PA(18:1(11Z)/18:1(11Z)); enzyme: phospholipase D alpha (PLDALPHA1)

## Linked pathways
Phosphatidylcholine Biosynthesis via O-Phosphoethanolamine; Glycolysis via Dihydroxyacetone phosphate

## Proteins
choline/ethanolamine kinase (CK1, Q9M9H6); serine decarboxylase (EMB1075, Q9MA74); phospholipase D alpha (PLDALPHA1, Q38882); phosphatidylserine decarboxylase proenzyme 3 (PSD3, A4GNA8); non-specific phospholipase C4 (NPC4, Q9SRQ7); choline/ethanolaminephosphotransferase 1 (AAPT1, O82567); ethanolamine-phosphate cytidylyltransferase (PECT1, Q9ZVI9); CDP-diacylglycerol--serine O-phosphatidyltransferase (PSS1, F4HXY7); 1-acyl-sn-glycerol-3-phosphate acyltransferase 2 (LPAT2, Q8LG50); phosphatidate cytidylyltransferase 1 (CDS1, O04928); glycerol-3-phosphate dehydrogenase [NAD(+)] (GPDHC1, O22216); glycerol-3-phosphate acyltransferase 1 (GPAT1, Q9SHJ5)

## Metabolites
Adenosine diphosphate; Adenosine triphosphate; CDP-DG(18:1(11Z)/18:1(11Z)); CDP-Ethanolamine; Carbon dioxide; Coenzyme A; Cytidine monophosphate; Cytidine triphosphate; DG(18:1(11Z)/18:1(11Z)/0:0); Dihydroxyacetone phosphate; Ethanolamine; Glycerol 3-phosphate; Hydrogen Ion; L-Serine; LPA(18:1(11Z)/0:0); NAD; NADH; O-Phosphoethanolamine; PA(18:1(11Z)/18:1(11Z)); PE(18:1(11Z)/18:1(11Z)); PS(18:1(11Z)/18:1(11Z)); Pyrophosphate; Water; cis-Vaccenoyl-CoA

## Summary
Phosphatidylethanolamines (PE) are a class of phospholipids that incorporate a phosphoric acid headgroup into a diacylglycerol backbone. They are the second most abundant phospholipid in eukaryotic cell membranes, and contrary to phosphatidylcholine, it is concentrated with phosphatidylserine in the cell membrane's inner leaflet. In Arabidopsis thaliana, there exist two phosphatidylethanolamine biosynthesis pathways. The first pathway consists of mainly enzymes localized to either the cytosol or the cell membrane. Cell membrane-localized enzymes in this pathway are not drawn as such for clarity. Instead, they are indicated with a dark green colour and appear to be free floating in the cytosol. This first pathway begins with serine decarboxylase catalyzing the biosynthesis of ethanolamine from serine. It requires pyridoxal 5'-phosphate as a cofactor. Next, choline/ethanolamine kinase, localized to the cell membrane, catalyzes the conversion of ethanolamine to phosphoethanolamine. Then ethanolamine-phosphate cytidylyltransferase, localized to the mitochondria outer membrane, catalyzes the conversion of phosphoethanolamine to CDP-ethanolamine. Last, choline/ethanolaminephosphotransferase, localized to the cell membrane, catalyzes phosphatidylethanolamine CDP-ethanolamine, respectively. The second pathway consists of mainly enzymes localized to the endoplasmic reticulum membrane (also depicted in dark green in the image. Beginning in the cytosol, glycerol-3-phosphate dehydrogenase [NAD(+)] catalyzes the interconversion of glycerone phosphate (from glycolysis) and glycerol 3-phosphate. After glycerol 3-phosphate enters the endoplasmic reticulum, glycerol-3-phosphate acyltransferase esterifies the acyl-group from acyl-CoA to the sn-1 position of glycerol-3-phosphate. Third, 1-acyl-sn-glycerol-3-phosphate acyltransferase 2 catalyzes the conversion of lysophosphatidic acid (LPA or 1-acyl-sn-glycerol 3-phosphate) into phosphatidic acid (PA or 1,2-diacyl-sn-glycerol 3-phosphate) by incorporating an acyl moiety at the 2nd position. Fourth, phosphatidate cytidylyltransferase catalyzes the conversion of a 1,2-diacyl-sn-glycerol 3-phosphate into a CDP-diacylglycerol. It requires a magnesium ion as a cofactor. Fifth, CDP-diacylglycerol--serine O-phosphatidyltransferase catalyzes the synthesis of phosphatidylserine from L-serine and a CDP-diacylglycerol. Last, phosphatidylserine decarboxylase catalyzes the formation of phosphatidylethanolamine from phosphatidylserine. It requires pyruvate as a cofactor.

## References
PMID 21554450, PMID 15772283, PMID 22791820, PMID 23995083, PMID 15147879